A KEGG organism pathway
Organism: Corynebacterium glutamicum SCgG1 (Prokaryotes > Bacteria > Actinomycetota > Corynebacterium)
Derived from the reference map by orthology, which does not show that the pathway is active here.

## Genes
- C624_15225: hypothetical protein [K01448; EC 3.5.1.28]
- C624_00240: peptidyl-prolyl cis-trans isomerase (rotamase) [K03767; EC 5.2.1.8]

Name of this pathway: Cationic antimicrobial peptide (CAMP) resistance - Corynebacterium glutamicum SCgG1
KEGG pathway cgs01503
Class: Human Diseases > Drug resistance: antimicrobial

Cationic antimicrobial peptides (CAMPs) play an important role in host defense against microbial infection and are key components of the innate immune response. These are found among all classes of life ranging from prokaryotes to humans. In addition to the natural peptides, thousands of synthetic variants have been produced. CAMPs weaken the integrity of the bacterial inner and outer membranes and subsequently kill bacterial cells. On the other hand, bacteria have developed a number of mechanisms against CAMPs. These resistance mechanisms include decreased affinity to CAMPs by substitution of anionic cell surface constituents with cationic molecules; biosynthesis and crosslinking of cell envelope components; external trapping mechanisms that bind or neutralize the CAMPs by direct secretion of proteins, or the release of CAMPs binding molecules from the host cell surface; membrane efflux pumps; and production of peptidases.
